Cardiolipin Biosynthesis CL(15:0/18:2(9Z,11Z)/18:2(9Z,11Z)/a-21:0) (SMP0221915)

Organism: Homo sapiens
Category: Metabolic

Description
Cardiolipin (CL) is an important component of the inner mitochondrial membrane where it constitutes about 20% of the total lipid composition. It is essential for the optimal function of numerous enzymes that are involved in mitochondrial energy metabolism (Wikipedia). Cardiolipin biosynthesis occurs mainly in the mitochondria, but there also exists an alternative synthesis route for CDP-diacylglycerol that takes place in the endoplasmic reticulum. This second route may supplement this pathway. All membrane-localized enzymes are coloured dark green in the image. First, dihydroxyacetone phosphate (or glycerone phosphate) from glycolysis is used by the cytosolic enzyme glycerol-3-phosphate dehydrogenase [NAD(+)] to synthesize sn-glycerol 3-phosphate. Second, the mitochondrial outer membrane enzyme glycerol-3-phosphate acyltransferase esterifies an acyl-group to the sn-1 position of sn-glycerol 3-phosphate to form 1-acyl-sn-glycerol 3-phosphate (lysophosphatidic acid or LPA). Third, the enzyme 1-acyl-sn-glycerol-3-phosphate acyltransferase converts LPA into phosphatidic acid (PA or 1,2-diacyl-sn-glycerol 3-phosphate) by esterifying an acyl-group to the sn-2 position of the glycerol backbone. PA is then transferred to the inner mitochondrial membrane to continue cardiolipin synthesis. Fourth, magnesium-dependent phosphatidate cytidylyltransferase catalyzes the conversion of PA into CDP-diacylglycerol. Fifth, CDP-diacylglycerol--glycerol-3-phosphate 3-phosphatidyltransferase synthesizes phosphatidylglycerophosphate (PGP). Sixth, phosphatidylglycerophosphatase and protein-tyrosine phosphatase dephosphorylates PGP to form phosphatidylglycerol (PG). Last, cardiolipin synthase catalyzes the synthesis of cardiolipin by transferring a phosphatidyl group from a second CDP-diacylglycerol to PG. It requires a divalent metal cation cofactor.

Reactions among these elements
1. Dihydroxyacetone phosphate + NADH => Glycerol 3-phosphate + NAD; catalysed by Glycerol-3-phosphate dehydrogenase [NAD(+)], cytoplasmic (GPD1)
2. CDP-DG(15:0/15:0) + Glycerol 3-phosphate => PGP(15:0/15:0) + Cytidine monophosphate; catalysed by CDP-diacylglycerol--glycerol-3-phosphate 3-phosphatidyltransferase, mitochondrial

Proteins
Glycerol-3-phosphate dehydrogenase [NAD(+)], cytoplasmic (GPD1, P21695); 1-Acyl-sn-glycerol-3-phosphate acyltransferase epsilon (AGPAT5, Q9NUQ2); Phosphatidate cytidylyltransferase 2 (CDS2, O95674); CDP-diacylglycerol--glycerol-3-phosphate 3-phosphatidyltransferase, mitochondrial (PGS1, Q32NB8); Phosphatidylglycerophosphatase and protein-tyrosine phosphatase 1 (PTPMT1, Q8WUK0); Cardiolipin synthase (CRLS1, Q9UJA2); Glycerol-3-phosphate acyltransferase

Genes in the diagram
GPAM

Metabolites
CDP-DG(15:0/15:0); Coenzyme A; Cytidine monophosphate; Cytidine triphosphate; Dihydroxyacetone phosphate; Glycerol 3-phosphate; Hydrogen Ion; LysoPA(15:0/0:0); NAD; NADH; Oleoyl-CoA; PA(15:0/15:0); PG(16:0/16:0); PGP(15:0/15:0); Phosphate; Pyrophosphate; Tetradecanoyl-CoA ; Water

References
PMID 16678169, PMID 21173190, PMID 22409430, PMID 16460752, PMID 24549054, PMID 7772607, PMID 14702039, PMID 17974005